CMP-N-acetylneuraminate biosynthesis I (eukaryotes) in an organism or community that the file does not name
Subsystem of metaCycRxns (SysBioChalmers/RAVEN), a genome-scale metabolic model of an organism or community that the file does not name. It holds 5 reactions.

- UDP-N-acetylglucosamine + H2O => N-acetyl-alpha-D-mannosamine + H+ + UDP. RXN-9987 (EC 3.2.1.183), no gene assigned. PMID 15518580, 15135418, 12603133, 9305888.
- ATP + N-Acetyl-D-mannosamine => ADP + N-Acetylmannosamine 6-phosphate + H+. ATP:N-acyl-D-mannosamine 6-phosphotransferase (EC 2.7.1.60), no gene assigned.
- N-Acetylmannosamine 6-phosphate + Phosphoenolpyruvate + H2O => N-Acetylneuraminate 9-phosphate + Phosphate. N-Acetylneuraminate 9-phosphate pyruvate-lyase (EC 2.5.1.57), no gene assigned.
- N-Acetylneuraminate 9-phosphate + H2O => 5-acetamido-3,5-dideoxy-D-glycero-beta-D-galacto-non-2-ulopyranosonate + Phosphate. N-Acetylneuraminate 9-phosphate phosphohydrolase (EC 3.1.3.29), no gene assigned.
- 5-acetamido-3,5-dideoxy-D-glycero-beta-D-galacto-non-2-ulopyranosonate + CTP => CMP-N-acetylneuraminate + PPi. CTP:N-acylneuraminate cytidylyltransferase (EC 2.7.7.43), no gene assigned.